1D-myo-inositol hexakisphosphate biosynthesis IV (Dictyostelium) in an organism or community that the file does not name
Subsystem of 376_genome (pavan-kumar-s/community_modelling), a genome-scale metabolic model of an organism or community that the file does not name. It holds 4 reactions and 1 gene.

1. 1D-myo-inositol-3-phosphate lyase (isomerizing), EC 5.5.1.4
   D-glucose-6-phosphate ⇌ Inositol 3-phosphate  (cytosol)
   Genes: NODE_11_23778_25064

2. 1D-myo-inositol-3-phosphate lyase (isomerizing), EC 5.5.1.4
   6-O-phosphonato-alpha-D-glucopyranose ⇌ Inositol 3-phosphate  (cytosol)
   Genes: NODE_11_23778_25064

3. 1D-myo-inositol-3-phosphate lyase (isomerizing), EC 5.5.1.4
   beta-D-Glucose 6-phosphate ⇌ Inositol 3-phosphate  (cytosol)
   Genes: NODE_11_23778_25064

4. myo-Inositol Synthesis, EC 5.5.1.4
   H2O + D-glucose-6-phosphate → Phosphate + L-Inositol  (cytosol)
   Genes: NODE_11_23778_25064